1302.83 (emmamglass/PATHGENN): Transport
Organism: Streptococcus gordonii
39 reactions.
The model file names no subsystems; reactions are grouped by the subsystem or pathway that their identifiers have in BiGG, VMH, KEGG or MetaCyc, so a group may be only a fragment of its pathway.

reaction | equation | compartment | EC | gene rule | PMID
tryptophan uptake | L-Tryptophan [extracellular] <-> L-Tryptophan [cytosol] | several | - | - | -
inosine transport via diffusion (extracellular to periplasm) | Inosine [extracellular] <-> Inosine [cytosol] | several | - | - | -
Mannose-6-phosphate transport via phosphate antiport | 2 Phosphate [extracellular] + D-mannose-6-phosphate [extracellular] <-> 2 Phosphate [cytosol] + D-mannose-6-phosphate [cytosol] | several | - | - | -
MAN6P transport in/out via proton symport | D-mannose-6-phosphate [extracellular] + H+ [extracellular] <-> H+ [cytosol] + D-mannose-6-phosphate [cytosol] | several | - | - | -
Vitamin B6 Transport (Plasma Membrane) | Pyridoxol [extracellular] <-> Pyridoxol [cytosol] | several | - | - | -
Cotransport of L-histidine and H+ | 2 H+ [extracellular] + 2 L-Histidine [extracellular] <-> 2 H+ [cytosol] + 2 L-Histidine [cytosol] | several | - | - | -
sulfate transport via sodium symport | Sulfate [extracellular] + 2 Na+ [extracellular] <-> 2 Na+ [cytosol] + Sulfate [cytosol] | several | - | - | -
Light_rxn_1 | 2 NADPH [cytosol] + O2 [cytosol] + 14 H+ [cytosol] -> 2 H2O [extracellular] + 2 NADP [cytosol] + 12 H+ [extracellular] | several | - | - | -
sulfate transport exchange via proton symport | Sulfite [extracellular] + H+ [extracellular] <-> H+ [cytosol] + Sulfite [cytosol] | several | - | - | -
Trans-Rxnavi-26433.Ce.Brachyexp.2-Deoxyribose_2-Deoxyribose | Thyminose [extracellular] <-> Thyminose [cytosol] | several | - | - | -
Folate Transport (Plasma Membrane) | Folate [extracellular] <-> Folate [cytosol] | several | - | - | -
magnesium transport in/out via permease (no H+) | Mg [extracellular] <-> Mg [cytosol] | several | 1.A.35.-.- | - | -
deoxyuridine transport via diffusion (extracellular to periplasm) | Deoxyuridine [extracellular] <-> Deoxyuridine [cytosol] | several | - | - | -
L-proline transport via diffusion (extracellular to periplasm) | L-Proline [extracellular] <-> L-Proline [cytosol] | several | - | - | -
manganese transport in via permease (no H+) | Mn2+ [extracellular] <-> Mn2+ [cytosol] | several | - | - | -
Cotransport of L-methionine and H+ | 2 L-Methionine [extracellular] + 2 H+ [extracellular] <-> 2 L-Methionine [cytosol] + 2 H+ [cytosol] | several | - | - | -
Pantothenate transport via diffusion (extracellular to periplasm) | PAN [extracellular] <-> PAN [cytosol] | several | - | - | -
L-tyrosine transport via diffusion (extracellular to periplasm) | L-Tyrosine [extracellular] <-> L-Tyrosine [cytosol] | several | - | - | -
Cotransport of L-phenylalanine and H+ | 2 L-Phenylalanine [extracellular] + 2 H+ [extracellular] <-> 2 L-Phenylalanine [cytosol] + 2 H+ [cytosol] | several | - | - | -
Cotransport of L-leucine and H+ | 2 H+ [extracellular] + 2 L-Leucine [extracellular] <-> 2 H+ [cytosol] + 2 L-Leucine [cytosol] | several | - | - | -
TRANS-RXN0-240.cp | BIOT [extracellular] <-> BIOT [cytosol] | several | - | - | -
cobalt (Co+2) transport out via proton antiport (periplasm) | Co2+ [extracellular] + H+ [extracellular] <-> H+ [cytosol] + Co2+ [cytosol] | several | - | - | -
Trans-Rxnbwi-115362.Ce.Maizeexp.Val_Val | L-Valine [extracellular] <-> L-Valine [cytosol] | several | - | - | -
Chloride/Proton Antiport | 2 Cl- [extracellular] + H+ [extracellular] <-> H+ [cytosol] + 2 Cl- [cytosol] | several | - | - | -
Thiamine transport via diffusion (extracellular to periplasm) | Thiamin [extracellular] <-> Thiamin [cytosol] | several | - | - | -
Riboflavin permease | Riboflavin [extracellular] <-> Riboflavin [cytosol] | several | - | - | -
Nicotinamide Transport | Nicotinamide [extracellular] <-> Nicotinamide [cytosol] | several | - | - | -
calcium (Ca+2) transport via diffusion (extracellular to periplasm) | Ca2+ [extracellular] <-> Ca2+ [cytosol] | several | - | - | -
L-Lysine Transport Out Via Proton Antiport Reversible | L-Lysine [extracellular] + H+ [extracellular] <-> L-Lysine [cytosol] + H+ [cytosol] | several | - | - | -
L-Isoleucine Transport In Via Sodium Symport | L-Isoleucine [extracellular] + Na+ [extracellular] <-> L-Isoleucine [cytosol] + Na+ [cytosol] | several | - | - | -
Cotransport of L-glycine and H+ | 2 Glycine [extracellular] + 2 H+ [extracellular] <-> 2 Glycine [cytosol] + 2 H+ [cytosol] | several | - | - | -
Cotransport of L-cysteine and H+ | 2 H+ [extracellular] + 2 L-Cysteine [extracellular] <-> 2 H+ [cytosol] + 2 L-Cysteine [cytosol] | several | - | - | -
D-Glucose Transport Via Pep:Pyr Pts | D-Glucose [extracellular] + Phosphoenolpyruvate [cytosol] -> Pyruvate [cytosol] + D-glucose-6-phosphate [cytosol] | several | - | - | -
Trans-Rxnbwi-115637.Ce.Maizeexp.Thr_Thr | H+ [extracellular] + L-Threonine [extracellular] <-> H+ [cytosol] + L-Threonine [cytosol] | several | - | - | -
Cotransport of L-serine and H+ | 2 L-Serine [extracellular] + 2 H+ [extracellular] <-> 2 L-Serine [cytosol] + 2 H+ [cytosol] | several | - | - | -
Trans-Rxnbwi-115362.Ce.Maizeexp.Asn_Asn | L-Asparagine [extracellular] <-> L-Asparagine [cytosol] | several | - | - | -
Cotransport of L-alanine and H+ | 2 L-Alanine [extracellular] + 2 H+ [extracellular] <-> 2 L-Alanine [cytosol] + 2 H+ [cytosol] | several | - | - | -
sodium independent glutamine/arginine exchange | L-Arginine [extracellular] + L-Glutamine [extracellular] <-> L-Arginine [cytosol] + L-Glutamine [cytosol] | several | - | - | -
aspartate-glutamate peroxisomal shuttle | L-Glutamate [extracellular] + L-Aspartate [extracellular] <-> L-Glutamate [cytosol] + L-Aspartate [cytosol] | several | - | - | -